Valine, leucine and isoleucine degradation in Lactococcus lactis subsp. lactis IO-1
Subsystem of Path2Models BMID000000142629, a genome-scale metabolic model of Lactococcus lactis subsp. lactis IO-1. It holds 12 reactions and 9 genes.
The model assigns no subsystems; reactions are grouped by the KEGG pathway of their KEGG reaction, so a group may be only a fragment of its pathway. Arrows are two-way because the pipeline did not curate directions.

- H(+) + CoA + (3S)-3-hydroxy-3-methylglutaryl-CoA(5-) ⇌ acetoacetyl-CoA(4-) + H2O + acetyl-CoA(4-) in the intracellular. acetyl-CoA:acetoacetyl-CoA C-acetyltransferase (thioester-hydrolysing, carboxymethyl-forming) (EC 2.3.3.10, 4.1.3.5), encoded by lilo_1496.
- CoA + acetoacetyl-CoA(4-) ⇌ 2 acetyl-CoA(4-) in the intracellular. Acetyl-CoA:acetyl-CoA C-acetyltransferase (EC 2.3.1.16, 2.3.1.9), encoded by lilo_1495 or lilo_1766.
- H2O + L-isoleucine zwitterion + dioxygen ⇌ NH4(+) + hydrogen peroxide + (S)-3-methyl-2-oxovalerate in the intracellular. L-Isoleucine:oxygen oxidoreductase (deaminating) (EC 1.4.3.2), encoded by lilo_1233.
- 2-oxoglutarate + L-isoleucine zwitterion ⇌ (S)-3-methyl-2-oxovalerate + L-glutamate in the intracellular. L-Isoleucine:2-oxoglutarate aminotransferase (EC 2.6.1.42, 2.6.1.67), encoded by lilo_1233.
- 2 H(+) + (S)-3-methyl-2-oxovalerate + Thiamine diphosphate ⇌ CO(2) + 2-Methyl-1-hydroxybutyl-TPP in the intracellular. R07603 (EC 1.2.4.4), encoded by lilo_0033.
- H(+) + [Dihydrolipoyllysine-residue (2-methylpropanoyl)transferase] S-(2-methylbutanoyl)dihydrolipoyllysine + Thiamine diphosphate ⇌ 2-Methyl-1-hydroxybutyl-TPP + Enzyme N6-(lipoyl)lysine in the intracellular. R07604 (EC 1.2.4.4), encoded by lilo_0033.
- H(+) + NADH(2-) + Enzyme N6-(lipoyl)lysine ⇌ dihydrolipoylprotein + NAD(+) in the intracellular. enzyme N6-(dihydrolipoyl)lysine:NAD+ oxidoreductase (EC 1.8.1.4), encoded by lilo_0033 or lilo_0034 or lilo_0035 or lilo_0036.
- dihydrolipoylprotein + 2-methylbutanoyl-CoA ⇌ CoA + [Dihydrolipoyllysine-residue (2-methylpropanoyl)transferase] S-(2-methylbutanoyl)dihydrolipoyllysine in the intracellular. (S)-2-methylbutanoyl-CoA:enzyme N6-(dihydrolipoyl)lysine S-(2-methylbutanoyl)transferase (EC 2.3.1.168), encoded by lilo_0033.
- H(+) + NADH(2-) + NH4(+) + 4-methyl-2-oxopentanoate ⇌ L-leucine zwitterion + H2O + NAD(+) in the intracellular. L-leucine:NAD+ oxidoreductase (deaminating) (EC 1.4.1.9), encoded by lilo_1233.
- 4-methyl-2-oxopentanoate + L-glutamate ⇌ L-leucine zwitterion + 2-oxoglutarate in the intracellular. L-Leucine:2-oxoglutarate aminotransferase (EC 2.6.1.42, 2.6.1.6, 2.6.1.67), encoded by lilo_1233.
- 3-methyl-2-oxobutanoate + L-glutamate ⇌ L-valine zwitterion + 2-oxoglutarate in the intracellular. L-Valine:2-oxoglutarate aminotransferase (EC 2.6.1.42, 2.6.1.6), encoded by lilo_1233 or lilo_0124.
- H(+) + NADH(2-) + NH4(+) + 3-methyl-2-oxobutanoate ⇌ L-valine zwitterion + H2O + NAD(+) in the intracellular. L-Valine:NAD+ oxidoreductase(deaminating) (EC 1.4.1.23, 1.4.1.9), encoded by lilo_0124 or lilo_1233.